Pathway: Pentose and glucuronate interconversions - Streptococcus pneumoniae OXC141 (serotype 3)
KEGG pathway snx00040
Organism: Streptococcus pneumoniae OXC141 (serotype 3) (Prokaryotes > Bacteria > Bacilli > Streptococcus)
Genes are placed on KEGG's reference pathway by orthology. The organism may not use every step.
Class: Metabolism > Carbohydrate metabolism

[Reactions]
* UDP-glucose <=> UDP-glucuronate. UDP-glucose + H2O + 2 NAD+ <=> UDP-glucuronate + 2 NADH + 2 H+ (R00286, EC 1.1.1.22). Catalysed by UDPglucose 6-dehydrogenase: ugd (SPNOXC03590).
* D-Glucose 1-phosphate => UDP-glucose. UTP + D-Glucose 1-phosphate <=> Diphosphate + UDP-glucose (R00289, EC 2.7.7.9). Catalysed by UTP--glucose-1-phosphate uridylyltransferase: cap3C (SPNOXC03610), hasC (SPNOXC18450).
* 3-Dehydro-L-gulonate 6-phosphate => L-Xylulose 5-phosphate. 3-Dehydro-L-gulonate 6-phosphate + H+ <=> L-Xylulose 5-phosphate + CO2 (R07125, EC 4.1.1.85). Catalysed by 3-dehydro-L-gulonate-6-phosphate decarboxylase: SPNOXC17920.
* L-Xylulose <=> L-Xylulose 1-phosphate. ATP + L-Xylulose <=> ADP + L-Xylulose 1-phosphate (R01902, EC 2.7.1.5). Catalysed by rhamnulokinase: fucK (SPNOXC19120).
* D-Ribulose 5-phosphate <=> D-Xylulose 5-phosphate (R01529, EC 5.1.3.1). Catalysed by ribulose-phosphate 3-epimerase: rpe (SPNOXC17410).
* D-Ribitol 5-phosphate <=> D-Ribulose 5-phosphate. D-Ribitol 5-phosphate + NADP+ <=> D-Ribulose 5-phosphate + NADPH + H+ (R01525, EC 1.1.1.405). Catalysed by ribitol-5-phosphate 2-dehydrogenase (NADP+): SPNOXC11350.
* D-Arabinose <=> D-Ribulose (R01577, EC 5.3.1.3). Catalysed by L-fucose/D-arabinose isomerase: fucI (SPNOXC19030).
* D-Ribulose 1-phosphate <=> Glycerone phosphate + Glycolaldehyde (R12696, EC 4.1.2.17). Catalysed by L-fuculose-phosphate aldolase: SPNOXC19040.
* L-Ribulose 5-phosphate <=> L-Xylulose 5-phosphate (R03244, EC 5.1.3.22). Catalysed by L-ribulose-5-phosphate 3-epimerase: SPNOXC17910.
* L-Ribulose 5-phosphate <=> D-Xylulose 5-phosphate (R05850, EC 5.1.3.4). Catalysed by L-ribulose-5-phosphate 4-epimerase: SPNOXC17900.
* D-Ribitol 5-phosphate <=> CDP-ribitol. CTP + D-Ribitol 5-phosphate <=> Diphosphate + CDP-ribitol (R02921, EC 2.7.7.40). Catalysed by D-ribitol-5-phosphate cytidylyltransferase: SPNOXC11360.

[Compounds on the reference map, across all species]
Pyruvate; 2-Oxoglutarate; UDP-glucose; D-Glucose 1-phosphate; Glycerone phosphate; Glycerol; UDP-glucuronate; D-Xylose; D-Glucuronate; D-Ribulose 5-phosphate; 2-Dehydro-3-deoxy-D-gluconate; D-Arabinose; D-Xylulose 5-phosphate; L-Arabinose; Glycolaldehyde; D-Ribulose; D-Xylulose; L-Xylulose; D-Galacturonate; Xylitol; 2,5-Dioxopentanoate; Pectate; Ribitol; D-Lyxose; D-Xylonate; L-Ribulose; D-Mannonate; L-Arabitol; D-Tagaturonate; 3-Dehydro-L-gulonate; Pectin; CDP-ribitol; L-Gulonate; D-Altronate; D-Fructuronate; D-Ribitol 5-phosphate; L-Ribulose 5-phosphate; L-Lyxose; D-Arabitol; D-Xylonolactone; Digalacturonate; L-Glyceraldehyde; D-Xylono-1,4-lactone; beta-D-Glucuronoside; L-Xylulose 5-phosphate; 2-Dehydro-3-deoxy-D-xylonate; 5-Dehydro-4-deoxy-D-glucuronate; (4S)-4,6-Dihydroxy-2,5-dioxohexanoate; (4R,5S)-4,5,6-Trihydroxy-2,3-dioxohexanoate; D-Glucuronate 1-phosphate; L-Xylonate; L-Lyxonate; 4-(4-Deoxy-alpha-D-gluc-4-enuronosyl)-D-galacturonate; L-Xylulose 1-phosphate; 3-Dehydro-L-gulonate 6-phosphate; L-Galactonate; 2-Dehydro-3-deoxy-L-galactonate; 3,6-Anhydro-alpha-L-galactopyranose; 3,6-Anhydro-L-galactonate; D-Ribulose 1-phosphate; 4-Deoxy-L-threo-hex-4-enopyranuronate

[Related pathways]
* Glycolysis / Gluconeogenesis; Citrate cycle (TCA cycle); Pentose phosphate pathway; Galactose metabolism; Ascorbate and aldarate metabolism; Amino sugar and nucleotide sugar metabolism; Glycerolipid metabolism; Inositol phosphate metabolism; Riboflavin metabolism
